A KEGG organism pathway
Organism: Wigglesworthia glossinidia endosymbiont of Glossina brevipalpis (Prokaryotes > Bacteria > Enterobacteria > Wigglesworthia)
Genes are placed on KEGG's reference pathway by orthology. The organism may not use every step.

[Genes]
- rnc: Transcription [K03685; EC 3.1.26.3]
- yjeR: Transcription [K13288; EC 3.1.-.-]

The pathway described above: Ribosome biogenesis in eukaryotes - Wigglesworthia glossinidia endosymbiont of Glossina brevipalpis
KEGG pathway wbr03008
Class: Genetic Information Processing > Translation
